One subsystem of Lactobacillus plantarum strain Nizo1840 (Tjmoutinho/Lactobacillus), a genome-scale metabolic model of Lactiplantibacillus plantarum: 20 reactions and 17 genes.
The model file names no subsystems; reactions are grouped by the subsystem or pathway that their identifiers have in BiGG, VMH, KEGG or MetaCyc, so a group may be only a fragment of its pathway.

reaction | equation | compartment | EC | gene rule | PMID
Creatinine iminohydrolase | H2O + H+ + Creatinine <-> NH3 + N-Methylhydantoin | cytosol | 3.5.4.1, 3.5.4.21 | 1590_._230_._peg_._1251 | -
1-Pyrroline-4-hydroxy-2-carboxylate aminohydrolase (decyclizing) | NH3 + 2,5-Dioxopentanoate -> H2O + H+ + 1-Pyrroline-4-hydroxy-2-carboxylate | cytosol | 3.5.4.22 | 1590_._230_._peg_._1253 | -
gamma-glutamyl-gamma aminobutyric acid dehydrogenase | H2O + NADP + gamma-glutamyl-gamma-butyraldehyde -> NADPH + 2 H+ + gamma-Glutamyl-GABA | cytosol | 1.2.1.- | 1590_._230_._peg_._514 | -
N2-Acetyl-L-ornithine:2-oxoglutarate aminotransferase | 2-Oxoglutarate + N-Acetylornithine <-> L-Glutamate + 2-Acetamido-5-oxopentanoate | cytosol | 2.6.1.11 | 1590_._230_._peg_._671 | -
ATP:L-glutamate 5-phosphotransferase | ATP + L-Glutamate <-> ADP + L-Glutamyl 5-phosphate | cytosol | 2.7.2.11 | 1590_._230_._peg_._3124 | -
L-glutamate-5-semialdehyde:NADP+ 5-oxidoreductase (phosphorylating) | NADPH + H+ + L-Glutamyl 5-phosphate -> NADP + Phosphate + L-Glutamate5-semialdehyde | cytosol | 1.2.1.41 | 1590_._230_._peg_._3123 | -
L-glutamate 5-semialdehyde dehydratase (spontaneous) | L-Glutamate5-semialdehyde -> H2O + H+ + 1-Pyrroline-5-carboxylate | cytosol | - | - | -
L-Proline:NADP+ 5-oxidoreductase | NADP + L-Proline <-> NADPH + 2 H+ + 1-Pyrroline-5-carboxylate | cytosol | 1.5.1.2 | 1590_._230_._peg_._231 | -
L-Proline:NAD+ 5-oxidoreductase | NAD + L-Proline <-> NADH + 2 H+ + 1-Pyrroline-5-carboxylate | cytosol | 1.5.1.2 | 1590_._230_._peg_._231 | -
Acetyl-CoA:L-glutamate N-acetyltransferase | Acetyl-CoA + L-Glutamate -> CoA + H+ + N-Acetyl-L-glutamate | cytosol | 2.3.1.1 | 1590_._230_._peg_._673 | -
N2-Acetyl-L-ornithine:L-glutamate N-acetyltransferase | L-Glutamate + N-Acetylornithine <-> Ornithine + N-Acetyl-L-glutamate | cytosol | 2.3.1.35 | 1590_._230_._peg_._673 | -
L-ornithine carboxy-lyase (putrescine-forming) | Ornithine + H+ -> CO2 + Putrescine | cytosol | 4.1.1.17 | 1590_._230_._peg_._17 | -
Carbamoyl-phosphate:L-ornithine carbamoyltransferase | Ornithine + Carbamoylphosphate -> Phosphate + H+ + Citrulline | cytosol | 2.1.3.3 | 1590_._230_._peg_._670 | -
ATP:N-acetyl-L-glutamate 5-phosphotransferase | ATP + N-Acetyl-L-glutamate <-> ADP + n-acetylglutamyl-phosphate | cytosol | 2.7.2.8 | 1590_._230_._peg_._672 or 1590_._230_._peg_._672 | -
N-acetyl-L-glutamate-5-semialdehyde:NADP+ 5-oxidoreductase (phosphrylating) | NADPH + H+ + n-acetylglutamyl-phosphate -> NADP + Phosphate + 2-Acetamido-5-oxopentanoate | cytosol | 1.2.1.38 | 1590_._230_._peg_._674 | -
4-Guanidinobutanamide amidohydrolase | H2O + 4-Guanidinobutanamide -> NH3 + 4-Guanidinobutanoate | cytosol | 3.5.1.4 | 1590_._230_._peg_._1437 | -
carbamoyl-phosphate:N2-acetyl-L-ornithine carbamoyltransferase | Carbamoylphosphate + N-Acetylornithine -> Phosphate + H+ + N-Acetyl-L-citrulline | cytosol | 2.1.3.9 | 1590_._230_._peg_._2090 or 1590_._230_._peg_._909 | -
4-aminobutanal:NAD+ 1-oxidoreductase | H2O + NAD + 4-Aminobutanal -> NADH + 2 H+ + GABA | cytosol | 1.2.1.-, 1.2.1.19, 1.2.1.3 | 1590_._230_._peg_._514 | -
rxn05126 | H2O + NAD + gamma-glutamyl-gamma-butyraldehyde -> NADH + 2 H+ + gamma-Glutamyl-GABA | cytosol | 1.2.1.- | 1590_._230_._peg_._514 | -
Urea-1-carboxylate amidohydrolase | H2O + 3 H+ + Allophanate -> 2 CO2 + 2 NH3 | cytosol | 3.5.1.54 | 1590_._230_._peg_._3058 and 1590_._230_._peg_._3059 | -

Genes: 1590_._230_._peg_._3124, 1590_._230_._peg_._673, 1590_._230_._peg_._1251, 1590_._230_._peg_._17, 1590_._230_._peg_._1253, 1590_._230_._peg_._514, 1590_._230_._peg_._671, 1590_._230_._peg_._1437, 1590_._230_._peg_._672, 1590_._230_._peg_._231, 1590_._230_._peg_._2090, 1590_._230_._peg_._909, 1590_._230_._peg_._3123, 1590_._230_._peg_._674, 1590_._230_._peg_._3058, 1590_._230_._peg_._3059, 1590_._230_._peg_._670

Subsystem: Arginine and proline metabolism